Path2Models BMID000000141724: Reactions with no subsystem (part 5 of 5)
Organism: Methylomonas methanica (strain MC09)
805 reactions and 580 genes.

reaction | equation | compartment | EC | gene rule | PMID
MNXR39720_i | H2O + alpha-maltotriose ⇌ beta-maltose + alpha-D-glucose | intracellular | 3.2.1.20 | - | -
MNXR36903_i | H2O + a 1-6-α-D-glucan ⇌ a 1-6-α-D-glucan + beta-maltose | intracellular | 3.2.1.68 | MetaCyc_GH4A_3578_MONOMER | -
MNXR37839_i | alpha-D-glucose 1-phosphate(2-) ⇌ a debranched limit dextrin + phosphate | intracellular | 2.4.1.1 | MetaCyc_GH4A_798_MONOMER | -
MNXR63884_i | H2O + limit dextrin ⇌ alpha-maltotetraose + a debranched limit dextrin | intracellular | 3.2.1.33 | MetaCyc_GH4A_3578_MONOMER | -
MNXR39737_i | alpha-maltotriose + alpha-D-glucose 1-phosphate(2-) ⇌ alpha-maltotetraose + phosphate | intracellular | 2.4.1.1 | MetaCyc_GH4A_798_MONOMER | -
MNXR37560_i | a linear malto-oligosaccharide + phosphate ⇌ a linear malto-oligosaccharide + alpha-D-glucose 1-phosphate(2-) | intracellular | 2.4.1.1 | MetaCyc_GH4A_798_MONOMER | -
MNXR37545_i | an exposed unphosphorylated, (α-1,6)-branched malto-oligosaccharide tail on amylopectin + H2O ⇌ a linear malto-oligosaccharide + amylopectin | intracellular | 3.2.1.68 | MetaCyc_GH4A_3578_MONOMER | -
MNXR37629_i | a long-linear glucan + phosphate ⇌ a long-linear glucan + alpha-D-glucose 1-phosphate(2-) | intracellular | 2.4.1.1 | MetaCyc_GH4A_798_MONOMER | -
MNXR63104_i | H2O + neolinustatin ⇌ beta-D-glucose + lotaustralin | intracellular | 3.2.1.21 | MetaCyc_GH4A_3633_MONOMER | -
MNXR49061_i | beta-D-glucose + a non glucosylated glucose acceptor ⇌ beta-D-glucoside + H2O | intracellular | 3.2.1.21 | MetaCyc_GH4A_3633_MONOMER | -
cellobiose glucohydrolase | 2 beta-D-glucose ⇌ beta-cellobiose + H2O | intracellular | 3.2.1.108, 3.2.1.21, 3.2.1.74 | MetaCyc_GH4A_3633_MONOMER | -
MNXR63103_i | H2O + linustatin ⇌ beta-D-glucose + linamarin | intracellular | 3.2.1.21 | MetaCyc_GH4A_3633_MONOMER | -
MNXR23025_i | H2O + cis-beta-D-glucosyl-2-hydroxycinnamate ⇌ beta-D-glucose + cis-2-coumarate | intracellular | 3.2.1.21 | MetaCyc_GH4A_3633_MONOMER | -
Phosphoenolpyruvate:glycerone phosphotransferase | pyruvate + glycerone phosphate ⇌ glycerone + phosphoenolpyruvate | intracellular | 2.7.1.121 | MetaCyc_GH4A_2627_MONOMER | -
MNXR24137_i | uracil + an AP(apurinic or apyrimidinic) site created by glycosylic bond cleavage ⇌ a DNA with uracil | intracellular | 3.2.2.27 | MetaCyc_GH4A_1293_MONOMER or MetaCyc_GH4A_3025_MONOMER or MetaCyc_GH4A_3522_MONOMER | -
MNXR37391_i | ditrans,octacis-undecaprenyl phosphate + UDP-N-acetylmuramoyl-L-alanyl-γ-D-glutamyl-L-lysyl-D-alanine ⇌ N-acetylmuramoyl-L-alanyl-γ-D-glutamyl-L-lysyl- D-alanyl-diphosphoundecaprenol + UMP(2-) | intracellular | 2.7.8.13 | MetaCyc_GH4A_262_MONOMER | -
MNXR36198_i | UDP-N-acetylmuramoyl-L-alanyl-gamma-D-glutamyl-L-lysyl-D-alanyl-D-alanine(3-) + ditrans,octacis-undecaprenyl phosphate ⇌ undecaprenyldiphosphonato-N-acetylmuramoyl-L-alanyl-D-gamma-glutamyl-L-lysyl-D-alanyl-D-alanine + UMP(2-) | intracellular | 2.7.8.13 | MetaCyc_GH4A_262_MONOMER | -
MNXR62269_i | UDP-N-acetylmuramoyl-L-alanyl-D-glutamyl-6-carboxy-L-lysyl-D-alanyl-D-alanine + trans,octacis-decaprenyl phosphate ⇌ N-acetylmuramoyl-pentapeptide-diphospho-decaprenol + UMP(2-) | intracellular | 2.7.8.- | MetaCyc_GH4A_262_MONOMER | -
MNXR62270_i | H(+) + N-acetylglucosamine--N-acetylmuramyl-(pentapeptide) pyrophosphoryl-decaprenol + UDP ⇌ N-acetylmuramoyl-pentapeptide-diphospho-decaprenol + UDP-N-acetyl-alpha-D-glucosamine(2-) | intracellular | 2.4.1.227 | MetaCyc_GH4A_259_MONOMER | -
S-Adenosyl-L-homocysteine aminohydrolase | H(+) + S-adenosyl-L-homocysteine + H2O ⇌ NH4(+) + S-inosyl-L-homocysteine zwitterion | intracellular | 3.5.4.28 | MetaCyc_GH4A_1747_MONOMER | -
MNXR62209_i | H2O + methyl (-)-jasmonate ⇌ H(+) + methanol + jasmonate | intracellular | 3.1.1.1 | MetaCyc_GH4A_3041_MONOMER or MetaCyc_GH4A_3183_MONOMER | -
MNXR24752_i | H(+) + methanol + salicylate ⇌ methyl salicylate + H2O | intracellular | 3.1.1.1 | MetaCyc_GH4A_3041_MONOMER or MetaCyc_GH4A_3183_MONOMER | -
MNXR21002_i | H(+) + methanol + indole-3-acetate ⇌ methyl indole-3-acetate + H2O | intracellular | 3.1.1.1 | MetaCyc_GH4A_3041_MONOMER or MetaCyc_GH4A_3183_MONOMER | -
MNXR24189_i | H(+) + heptosyl-Kdo2-lipid IVA + ADP ⇌ (KDO)2-lipid IVA + ADP-L-glycero-beta-D-manno-heptose | intracellular | - | MetaCyc_GH4A_2590_MONOMER | -
MNXR37951_i | H(+) + ADP + (heptosyl)2-Kdo2-lipid A ⇌ ADP-L-glycero-beta-D-manno-heptose + heptosyl-Kdo2-lipid A | intracellular | 2.-.-.- | MetaCyc_GH4A_2591_MONOMER | -
MNXR37953_i | 2 H(+) + ADP-L-glycero-beta-D-manno-heptose + Kdo2-lipid A(6-) ⇌ ADP + heptosyl-Kdo2-lipid A | intracellular | 2.4.-.- | MetaCyc_GH4A_2590_MONOMER | -
MNXR37961_i | H(+) + ADP + lipid A-core ⇌ ADP-L-glycero-beta-D-manno-heptose + galactosyl-(glucosyl)3-(heptosyl)3-Kdo2-lipid A-bisphosphate | intracellular | 2.4.-.- | - | -
MNXR63881_i | H(+) + UDP + galactosyl-(glucosyl)3-(heptosyl)3-Kdo2-lipid A-bisphosphate ⇌ UDP-D-glucose(2-) + galactosyl-(glucosyl)2-(heptosyl)3-Kdo2-lipid A-bisphosphate | intracellular | 2.4.1.58 | - | -
MNXR63880_i | H(+) + UDP + galactosyl-(glucosyl)2-(heptosyl)3-Kdo2-lipid A-bisphosphate ⇌ UDP-D-glucose(2-) + galactosyl-glucosyl-(heptosyl)3-Kdo2-lipid A-bisphosphate | intracellular | 2.4.1.73 | - | -
MNXR63879_i | H(+) + UDP + galactosyl-glucosyl-(heptosyl)3-Kdo2-lipid A-bisphosphate ⇌ UDP-alpha-D-galactose + glucosyl-(heptosyl)3-Kdo2-lipid A-bisphosphate | intracellular | 2.4.1.44 | - | -
MNXR37957_i | H(+) + ADP + glucosyl-(heptosyl)3-Kdo2-lipid A-bisphosphate ⇌ ATP + glucosyl-(heptosyl)3-Kdo2-lipid A-phosphate | intracellular | 2.7.1.- | - | -
MNXR37956_i | H(+) + ADP + glucosyl-(heptosyl)3-Kdo2-lipid A-phosphate ⇌ ADP-L-glycero-beta-D-manno-heptose + glucosyl-(heptosyl)2-Kdo2-lipid A-phosphate | intracellular | 2.4.-.- | MetaCyc_GH4A_2590_MONOMER | -
MNXR37955_i | H(+) + ADP + glucosyl-(heptosyl)2-Kdo2-lipid A-phosphate ⇌ ATP + glucosyl-(heptosyl)2-Kdo2-lipid A | intracellular | 2.7.1.- | - | -
MNXR63878_i | H(+) + UDP + glucosyl-(heptosyl)2-Kdo2-lipid A ⇌ UDP-D-glucose(2-) + (heptosyl)2-Kdo2-lipid A | intracellular | 2.4.1.- | - | -
Glycerophosphodiester glycerophosphohydrolase | H2O + glycerol 1-phosphodiester ⇌ H(+) + sn-glycerol 3-phosphate(2-) + a primary alcohol | intracellular | 3.1.4.46 | MetaCyc_GH4A_3011_MONOMER or MetaCyc_GH4A_3521_MONOMER | -
phosphate-monoester phosphohydrolase | a primary alcohol + phosphate ⇌ phosphate monoester (0) + H2O | intracellular | 3.1.3.1, 3.1.3.2 | MetaCyc_GH4A_3012_MONOMER or MetaCyc_GH4A_3294_MONOMER | -
MNXR55516_i | Ubiquinone-8 + sn-glycerol 3-phosphate(2-) ⇌ ubiquinol-8 + glycerone phosphate | intracellular | 1.1.5.3, 1.1.99.5 | MetaCyc_GH4A_270_MONOMER | -
MNXR49865_i | glycerone phosphate + an electron-transfer-related quinol ⇌ an electron-transfer-related quinone + sn-glycerol 3-phosphate(2-) | intracellular | 1.1.5.3 | MetaCyc_GH4A_270_MONOMER | -
MNXR63856_i | sn-glycerol 1-phosphate(2-) + a diacylglycerol prolipoprotein ⇌ a prolipoprotein + sn-glycerol 3-phosphate(2-) | intracellular | - | MetaCyc_GH4A_3309_MONOMER | -
MNXR61799_i | a prolipoprotein + H2O ⇌ a cleaved lipoprotein signal peptide + lipoprotein | intracellular | 3.4.23.36 | MetaCyc_GH4A_136_MONOMER | -
RXN-13805 | hexadecanedioyl-CoA: C37H60N7O19P3S + sn-glycerol 3-phosphate(2-) ⇌ CoA + 1-C16:0-DCA-2-LPA: C19H35O9P | intracellular | - | MetaCyc_GH4A_765_MONOMER | -
MNXR61712_i | an N-acetyl-β-D-hexosaminide + H2O ⇌ an N-acetyl-β-D-hexosamine + A | intracellular | 3.2.1.52 | MetaCyc_GH4A_2320_MONOMER | -
MNXR61623_i | acetoacetate + butanoyl-CoA ⇌ butyrate + acetoacetyl-CoA | intracellular | 2.8.3.9 | - | -
MNXR61916_i | 2 H(+) + ferrocytochrome c3 ⇌ an oxidized cytochrome c3 + 2 H2 | intracellular | 1.12.2.1 | MetaCyc_GH4A_1588_MONOMER or MetaCyc_GH4A_1589_MONOMER or MetaCyc_GH4A_1801_MONOMER | -
MNXR22505_i | L-canavanine + fumarate(2-) ⇌ canavaninosuccinate | intracellular | 4.3.2.1 | MetaCyc_GH4A_3744_MONOMER | -
O3-Acetyl-L-serine acetate-lyase (adding hydrogen sulfide) | 2 H(+) + acetate + L-selenocysteine zwitterion ⇌ H(+) + O-acetyl-L-serine zwitterion + hydrogen selenide | intracellular | 2.5.1.47 | MetaCyc_GH4A_2407_MONOMER or MetaCyc_GH4A_2813_MONOMER | -
MNXR57496_i | H(+) + ascorbate + L-dehydroascorbate ⇌ 2 Ascorbate radical | intracellular | 1.11.1.11 | - | -
MNXR56782_i | 2 H2O + 2 Ascorbate radical ⇌ 2 H(+) + 2 ascorbate + hydrogen peroxide | intracellular | 1.11.1.11 | - | -
MNXR22154_i | H(+) + 2 ascorbate + hydrogen peroxide ⇌ ascorbate + 2 H2O + L-dehydroascorbate | intracellular | 1.11.1.11 | - | -
MNXR22392_i | H(+) + H2O + L-dehydroascorbate ⇌ dehydroascorbate (bicyclic form) | intracellular | - | - | -
MNXR22397_i | 3 H(+) + cyclic-2,3-O-oxalyl-L-threonate ⇌ dehydroascorbate (bicyclic form) | intracellular | - | - | -
MNXR22391_i | H(+) + 2,3-diketogulonate ⇌ dehydroascorbate (bicyclic form) | intracellular | - | - | -
MNXR22393_i | 3 H(+) + L-threonate + oxalate(2-) ⇌ hydrogen peroxide + dehydroascorbate (bicyclic form) | intracellular | - | - | -
R09093 | (6R)-5,10-methylenetetrahydrofolate + H2O ⇌ formaldehyde + (6S)-5,6,7,8-tetrahydrofolate | intracellular | - | - | -
MNXR4863_i | H(+) + H2O + 2-(sulfomethyl)thiazolidine-4-carboxylate ⇌ sulfoacetaldehyde + L-cysteine zwitterion | intracellular | - | - | -
MNXR21031_i | (5-hydroxyindol-3-yl)acetaldehyde + L-cysteine zwitterion ⇌ 5-hydroxyindole thiazolidine carboxylate + H2O | intracellular | - | - | -
MNXR23192_i | H(+) + HSO(3)(-) ⇌ HSO(3)(-) | intracellular | - | - | -
3-isopropylmalate dehydratase | (2S)-2-isopropylmalate(2-) ⇌ (2R,3S)-3-isopropylmalate(2-) | intracellular | 4.2.1.33 | Metme_4020 or Metme_4021 or MetaCyc_GH4A_4063_MONOMER or MetaCyc_GH4A_4062_MONOMER | -
MNXR62226_i | glycolaldehyde + 2-amino-6-(hydroxymethyl)-7,8-dihydropteridin-4-ol ⇌ 7,8-dihydromonapterin | intracellular | 4.1.2.25 | MetaCyc_GH4A_764_MONOMER | -
D-glycero-beta-D-manno-heptose-7-phosphate aldose-ketose-isomerase | sedoheptulose 7-phosphate(2-) ⇌ D-glycero-D-manno-heptose 7-phosphate | intracellular | 5.3.1.28 | MetaCyc_GH4A_4606_MONOMER | -
MNXR58824_i | H(+) + D-glycero-beta-D-manno-heptose 1,7-bisphosphate + ADP ⇌ D-glycero-D-manno-heptose 7-phosphate + ATP | intracellular | 2.7.1.167 | MetaCyc_GH4A_214_MONOMER | -
MNXR20373_i | H(+) + alpha-D-galactose 1-phosphate(2-) + ADP ⇌ ATP + alpha-D-galactose | intracellular | 2.7.1.6 | - | -
MNXR8754_i | beta-D-galactose ⇌ alpha-D-galactose | intracellular | 5.1.3.3, 5.1.3.- | MetaCyc_GH4A_4516_MONOMER | -
MNXR20475_i | H(+) + a kanamycin-3-phosphate + ADP ⇌ kanamycins + ATP | intracellular | 2.7.1.95 | MetaCyc_GH4A_777_MONOMER or MetaCyc_GH4A_951_MONOMER or MetaCyc_GH4A_4423_MONOMER | -
MNXR24216_i | 3-methyladenine + a DNA containing a purinic site ⇌ a DNA with alkylated adenine + H2O | intracellular | 3.2.2.20 | MetaCyc_GH4A_4080_MONOMER | -
MNXR37344_i | H2O + myo-inositol monophosphate ⇌ myo-inositol + phosphate | intracellular | 3.1.3.25 | MetaCyc_GH4A_1122_MONOMER | -
MNXR58022_i | H2O + 1D-myo-inositol 6-phosphate(2-) ⇌ myo-inositol + phosphate | intracellular | 3.1.3.25 | - | -
MNXR62244_i | myo-inositol + phosphate ⇌ 1D-myo-inositol (5)-monophosphate + H2O | intracellular | 3.1.3.25 | - | -
MNXR63326_i | H2O + 1D-myo-inositol (2) monophosphate ⇌ myo-inositol + phosphate | intracellular | - | - | -
MNXR24228_i | GlcNAc-1,6-anhMurNAc-L-Ala-γ-D-Glu-DAP-D-Ala + H2O ⇌ N-acetyl-β-D-glucosamine(anhydrous)-N-acetylmuramate + L-alanyl-gamma-D-glutamyl-meso-diaminopimelate-D-alanine | intracellular | 3.5.1.28 | MetaCyc_GH4A_4389_MONOMER | -
MNXR63890_i | N-acetyl-beta-D-glucosamine + 1,6-anhydro-N-acetyl-beta-muramate ⇌ N-acetyl-β-D-glucosamine(anhydrous)-N-acetylmuramate + H2O | intracellular | 3.2.1.52 | MetaCyc_GH4A_2320_MONOMER | -
MNXR61838_i | ATP + double-stranded DNA ⇌ a negatively supercoiled DNA + ADP + phosphate | intracellular | 5.99.1.3 | MetaCyc_GH4A_4_MONOMER or MetaCyc_GH4A_1096_MONOMER or MetaCyc_GH4A_1899_MONOMER or MetaCyc_GH4A_3480_MONOMER | -
MNXR20040_i | a negatively supercoiled DNA ⇌ a relaxed DNA | intracellular | 5.99.1.2 | MetaCyc_GH4A_4315_MONOMER | -
RXN-14026 | CMP + H2O ⇌ cytidine + phosphate | intracellular | - | MetaCyc_GH4A_1668_MONOMER or MetaCyc_GH4A_1826_MONOMER or MetaCyc_GH4A_4348_MONOMER | -
MNXR62348_i | a peptidoglycan dimer (meso-diaminopimelate containing) + 2 H2O ⇌ a peptidoglycan with D,D cross-links (meso-diaminopimelate containing) + 2 D-alanine zwitterion + Undecaprenyl diphosphate | intracellular | 3.4.16.4 | MetaCyc_GH4A_3467_MONOMER | -
MNXR62358_i | H(+) + a peptidoglycan with D,D cross-link (E. faecium) + 4 D-alanine zwitterion + Undecaprenyl diphosphate ⇌ 2 a peptidoglycan dimer (E. faeciums) + 3 H2O | intracellular | 3.4.16.4 | MetaCyc_GH4A_3467_MONOMER | -
MNXR62357_i | H(+) + a peptidoglycan dimer (E. faeciums) + Undecaprenyl diphosphate ⇌ 2 N-acetylmuramoyl-L-alanyl-D-isoglutaminyl-N-(β-D-asparaginyl)-L-lysyl-D-alanyl-D-alanine-diphosphoundecaprenyl-N-acetylglucosamine | intracellular | 2.4.1.129 | MetaCyc_GH4A_265_MONOMER or MetaCyc_GH4A_1081_MONOMER or MetaCyc_GH4A_2709_MONOMER or MetaCyc_GH4A_2993_MONOMER | -
MNXR62278_i | H(+) + a peptidoglycan with D,D cross-link (S. aureus) + 4 D-alanine zwitterion + Undecaprenyl diphosphate ⇌ 2 a peptidoglycan dimer (S. aureus) + 3 H2O | intracellular | 3.4.16.4 | MetaCyc_GH4A_3467_MONOMER | -
MNXR62347_i | H(+) + a peptidoglycan dimer (S. aureus) + Undecaprenyl diphosphate ⇌ 2 undecaprenyldiphospho-N-acetyl-(N-acetylglucosaminyl)muramoyl-L-alanyl-D-isoglutaminyl-(glycyl)5-L-lysyl-D-alanyl-D-alanine | intracellular | 2.4.1.129 | MetaCyc_GH4A_265_MONOMER or MetaCyc_GH4A_1081_MONOMER or MetaCyc_GH4A_2709_MONOMER or MetaCyc_GH4A_2993_MONOMER | -
MNXR19851_i | D-alanine zwitterion + a N-acetylglucosamine--N-acetylmuramyl-(tetrapeptide) pyrophosphoryl-undecaprenol ⇌ a lipid II + H2O | intracellular | 3.4.16.4 | MetaCyc_GH4A_3467_MONOMER | -
MNXR21182_i | 4 H2O + 2 a peptidoglycan dimer (mycobacteria) ⇌ H(+) + a peptidoglycan with D,D cross-links (mycobacteria) + 4 D-alanine zwitterion + ω, mono-trans,octa-cis-decaprenyl diphosphate | intracellular | - | MetaCyc_GH4A_2993_MONOMER | -
MNXR21372_i | H(+) + ω, mono-trans,octa-cis-decaprenyl diphosphate + a peptidoglycan dimer (mycobacteria) ⇌ 2 N-acetylglucosamine--N-acetylmuramyl-(pentapeptide) pyrophosphoryl-decaprenol | intracellular | 2.4.1.- | MetaCyc_GH4A_2993_MONOMER | -
MNXR21181_i | 4 H2O + 2 a peptidoglycan dimer (mycobacteria) ⇌ H(+) + a peptidoglycan with L,D cross-links (mycobacteria) + 4 D-alanine zwitterion + ω, mono-trans,octa-cis-decaprenyl diphosphate | intracellular | - | - | -
MNXR61525_i | undecaprenyldiphosphonato-N-acetyl-(N-acetylglucosaminyl)muramoyl-L-alanyl-gamma-D-glutamyl-L-lysyl-D-alanyl-D-alanine + peptidoglycan ⇌ peptidoglycan + Undecaprenyl diphosphate | intracellular | 2.4.1.129 | MetaCyc_GH4A_265_MONOMER or MetaCyc_GH4A_1081_MONOMER or MetaCyc_GH4A_2709_MONOMER or MetaCyc_GH4A_2993_MONOMER | -
MNXR61699_i | H2O + peptidoglycan ⇌ N-acetyl-D-glucosamine + a peptidoglycan with cleaved N-acetyl-glucosamine | intracellular | 3.2.1.17 | MetaCyc_GH4A_2308_MONOMER | -
MNXR62645_i | H2O + beta-D-GlcpNAc-(1->4)-beta-D-GlcpNAc-(1->4)-beta-D-GlcpNAc ⇌ N-acetyl-D-glucosamine + N,N'-diacetylchitobiose | intracellular | 3.2.1.52 | MetaCyc_GH4A_2320_MONOMER | -
MNXR63920_i | H(+) + a peptidoglycan dimer (meso-diaminopimelate containing) + Undecaprenyl diphosphate ⇌ 2 N-acetylmuramoyl-L-alanyl-D-glutamyl-meso-2,6-diaminopimelyl-D-alanyl-D-alanine-diphosphoundecaprenyl-N-acetylglucosamine | intracellular | 2.4.1.129 | MetaCyc_GH4A_391_MONOMER or MetaCyc_GH4A_265_MONOMER or MetaCyc_GH4A_1081_MONOMER or MetaCyc_GH4A_2709_MONOMER or MetaCyc_GH4A_2993_MONOMER | -
MNXR62355_i | H(+) + a peptidoglycan dimer (tetrapeptide) + Undecaprenyl diphosphate ⇌ 2 N-acetylmuramoyl-L-alanyl-D-isoglutaminyl-N-(β-D-asparaginyl)-L-lysyl-D-alanine-diphosphoundecaprenyl-N-acetylglucosamine | intracellular | 2.4.1.129 | MetaCyc_GH4A_265_MONOMER or MetaCyc_GH4A_1081_MONOMER or MetaCyc_GH4A_2709_MONOMER or MetaCyc_GH4A_2993_MONOMER | -
MNXR24217_i | a peptidoglycan polymer ⇌ a peptidoglycan polymer with GlcNAc end + a peptidoglycan polymer with 1,6-anhydromuropeptide end | intracellular | 3.2.1.- | MetaCyc_GH4A_1079_MONOMER or MetaCyc_GH4A_4325_MONOMER | -
MNXR19579_i | H(+) + a protein N-phospho-L-histidine + ADP ⇌ ATP + a [protein]-L-histidine | intracellular | 2.7.13.3 | MetaCyc_GH4A_1166_MONOMER or MetaCyc_GH4A_1413_MONOMER or MetaCyc_GH4A_2684_MONOMER or MetaCyc_GH4A_3413_MONOMER or MetaCyc_GH4A_3884_MONOMER or MetaCyc_GH4A_4302_MONOMER | -
MNXR48354_i | a tRNA pseudouridine38-40 ⇌ a tRNA uridine38-40 | intracellular | 5.4.99.12 | MetaCyc_GH4A_1310_MONOMER or MetaCyc_GH4A_3229_MONOMER or MetaCyc_GH4A_3441_MONOMER or MetaCyc_GH4A_4475_MONOMER or MetaCyc_GH4A_2404_MONOMER | -
MNXR20666_i | H2O + a protein-L-tyrosine phosphate ⇌ a [protein]-L-tyrosine + phosphate | intracellular | 3.1.3.48 | MetaCyc_GH4A_1156_MONOMER or MetaCyc_GH4A_1897_MONOMER or MetaCyc_GH4A_4197_MONOMER | -
MNXR19561_i | H(+) + ADP + a protein-L-tyrosine phosphate ⇌ ATP + a [protein]-L-tyrosine | intracellular | 2.7.10.1, 2.7.10.2 | MetaCyc_GH4A_1425_MONOMER or MetaCyc_GH4A_1884_MONOMER | -
MNXR49662_i | cellodextrin ⇌ cellulose + H2O | intracellular | 3.2.1.4 | MetaCyc_GH4A_1407_MONOMER or MetaCyc_GH4A_1536_MONOMER | -
MNXR20621_i | 2 H2O + 2 a phenoxyl radical of a phenolic donor ⇌ a phenolic donor + hydrogen peroxide | intracellular | 1.11.1.7 | MetaCyc_GH4A_1441_MONOMER or MetaCyc_GH4A_1445_MONOMER | -
MNXR2316_i | (6R)-5,10-methenyltetrahydrofolate + ADP + phosphate ⇌ (6S)-5-formyltetrahydrofolate(2-) + ATP | intracellular | 6.3.3.2 | MetaCyc_GH4A_2609_MONOMER | -
MNXR20037_i | a cis-Δ3-decenoyl-[acp] ⇌ a trans-Δ2-decenoyl-[acp] | intracellular | 5.3.3.14 | - | -
MNXR21218_i | H2O + phenoxy radical VI ⇌ 2 H(+) + phenoxy radical VII + hydrogen peroxide | intracellular | 1.11.2.- | MetaCyc_GH4A_1445_MONOMER | -
MNXR21219_i | H2O + phenoxy radical VI ⇌ phenoxy radical VIII + hydrogen peroxide | intracellular | 1.11.2.- | MetaCyc_GH4A_1445_MONOMER | -
MNXR20792_i | (S)-4,5-dihydroxypentane-2,3-dione ⇌ (2S,4S)-2-methyl-2,4-dihydroxydihydrofuran-3-one | intracellular | - | - | -
MNXR20794_i | H2O + (2S,4S)-2-methyl-2,4-dihydroxydihydrofuran-3-one ⇌ (2S,4S)-2-methyl-2,3,3,4-tetrahydroxytetrahydrofuran | intracellular | - | - | -
D-arabinose-5-phosphate aldose-ketose-isomerase | D-arabinose 5-phosphate ⇌ D-ribulose 5-phosphate(2-) | intracellular | 5.3.1.13 | MetaCyc_GH4A_715_MONOMER | -
MNXR62124_i | (S)-4,5-dihydroxypentane-2,3-dione ⇌ (2R,4S)-2-methyl-2,4-dihydroxydihydrofuran-3-one | intracellular | - | - | -
MNXR62125_i | H2O + (2R,4S)-2-methyl-2,4-dihydroxydihydrofuran-3-one ⇌ (2R,4S)-2-methyltetrahydrofuran-2,3,3,4-tetrol | intracellular | - | - | -
beta-Lactamhydrolase | beta-lactam + H2O ⇌ a substituted β-amino acid | intracellular | 3.5.2.6 | MetaCyc_GH4A_1555_MONOMER or MetaCyc_GH4A_3258_MONOMER | -
MNXR61951_i | H(+) + dTDP + alpha-D-FucNAc4-(1->4)-beta-D-ManNAcA-(1->4)-D-GlcNAc-undecaprenyl diphosphate ⇌ beta-D-ManNAcA-(1->4)-alpha-D-GlcNAc-1-diphospho-ditrans,octacis-undecaprenol + dTDP-4-acetamido-4,6-dideoxy-D-galactose | intracellular | 2.4.1.- | - | -
MNXR24194_i | a DNA segment ⇌ a DNA segment in reverse orientation | intracellular | 5.99.1.- | MetaCyc_GH4A_1548_MONOMER or MetaCyc_GH4A_3914_MONOMER | -
MNXR11325_i | H(+) + GMP(3-) + adenosylcobalamin 5'-phosphate ⇌ adenosylcobinamide-GDP + alpha-ribazole 5'-phosphate(2-) | intracellular | 2.7.8.26 | MetaCyc_GH4A_235_MONOMER | -
MNXR22400_i | cyclic- 3,4-O-oxalyl-L-threonate ⇌ cyclic-2,3-O-oxalyl-L-threonate | intracellular | - | - | -
MNXR22398_i | 2,3-diketogulonate ⇌ 2-carboxy-L-xylonolactone | intracellular | - | - | -
MNXR22399_i | H2O + 2-carboxy-L-xylonolactone ⇌ H(+) + 2-carboxy-L-threo-pentonate | intracellular | - | - | -
MNXR20822_i | a (R)-3-hydroxycerotoyl-[acp] ⇌ a trans-hexacos-2-enoyl-[acp] + H2O | intracellular | 2.3.1.- | - | -
MNXR24206_i | an insertion sequence element IS30 ⇌ an insertion sequence IS30 with integrated transposon | intracellular | 2.7.7.- | MetaCyc_GH4A_39_MONOMER or MetaCyc_GH4A_323_MONOMER or MetaCyc_GH4A_326_MONOMER or MetaCyc_GH4A_657_MONOMER or MetaCyc_GH4A_788_MONOMER or MetaCyc_GH4A_802_MONOMER or MetaCyc_GH4A_851_MONOMER or MetaCyc_GH4A_1039_MONOMER or MetaCyc_GH4A_1175_MONOMER or MetaCyc_GH4A_1304_MONOMER or MetaCyc_GH4A_1341_MONOMER or MetaCyc_GH4A_1450_MONOMER or MetaCyc_GH4A_1547_MONOMER or MetaCyc_GH4A_1583_MONOMER or MetaCyc_GH4A_1639_MONOMER or MetaCyc_GH4A_1820_MONOMER or MetaCyc_GH4A_1851_MONOMER or MetaCyc_GH4A_2029_MONOMER or MetaCyc_GH4A_2323_MONOMER or MetaCyc_GH4A_2489_MONOMER or MetaCyc_GH4A_2495_MONOMER or MetaCyc_GH4A_2513_MONOMER or MetaCyc_GH4A_2712_MONOMER or MetaCyc_GH4A_2833_MONOMER or MetaCyc_GH4A_2941_MONOMER or MetaCyc_GH4A_3022_MONOMER or MetaCyc_GH4A_3066_MONOMER or MetaCyc_GH4A_3559_MONOMER or MetaCyc_GH4A_3641_MONOMER or MetaCyc_GH4A_3819_MONOMER | -
MNXR62919_i | H2O + phosphatidylglycerophosphate (1-octadecenoyl(9Z), 2-palmitoyl) ⇌ phosphate + 1-18:1-2-16:0-phosphatidylglycerol | intracellular | 3.1.3.27 | - | -
MNXR61873_i | H2O + N-substituted aminoacyl-tRNA ⇌ an N-substituted amino acid + polynucleotide | intracellular | 3.1.1.29 | MetaCyc_GH4A_3869_MONOMER | -
L-Leucyl-tRNA:protein leucyltransferase | Leu-tRNA(Leu) + protein polypeptide chain ⇌ L-leucyl-protein + polynucleotide | intracellular | 2.3.2.6 | MetaCyc_GH4A_3052_MONOMER | -
MNXR62606_i | H2O + Asn-tRNA(Asn) ⇌ 2 H(+) + L-asparagine zwitterion + tRNA(Asn) | intracellular | 3.1.1.29 | MetaCyc_GH4A_3869_MONOMER | -
MNXR22022_i | H2O + benzyl-6-hydroxy-2-cyclohexene-on-oyl ⇌ H(+) + benzyl alcohol + 6-hydroxy-2-cyclohexen-one-carboxylate | intracellular | 3.1.1.1 | MetaCyc_GH4A_3041_MONOMER or MetaCyc_GH4A_3183_MONOMER | -
MNXR22021_i | H2O + salicyl-6-hydroxy-2-cyclohexene-on-oyl ⇌ H(+) + salicyl alcohol + 6-hydroxy-2-cyclohexen-one-carboxylate | intracellular | 3.1.1.1 | MetaCyc_GH4A_3041_MONOMER or MetaCyc_GH4A_3183_MONOMER | -
MNXR62415_i | H2O + an N-acetyl-D-galactosalaminyl-[glycoprotein] ⇌ Polysaccharide + N-acetyl-beta-D-galactosamine | intracellular | 3.2.1.52 | MetaCyc_GH4A_2320_MONOMER | -
MNXR24544_i | a (R)-3-hydroxylignoceroyl-[acp] ⇌ a trans-tetracos-2-enoyl-[acp] + H2O | intracellular | 2.3.1.- | - | -
MNXR24494_i | a (R)-3-hydroxyarachidoyl-[acp] ⇌ a trans-eicos-2-enoyl-[acp] + H2O | intracellular | 2.3.1.- | - | -
MNXR9339_i | H2O + adenosylcobalamin 5'-phosphate ⇌ adenosylcobalamin + phosphate | intracellular | 3.1.3.73 | - | -
MNXR61929_i | cyclobutadipyrimidine ⇌ DNA-Adjacent-Pyrimidines | intracellular | 4.1.99.3 | MetaCyc_GH4A_1721_MONOMER | -
MNXR55552_i | H(+) + guanosine 3',5'-bis(diphosphate) + AMP ⇌ ATP + GDP(2-) | intracellular | 2.7.6.5 | MetaCyc_GH4A_583_MONOMER or MetaCyc_GH4A_1692_MONOMER | -
MNXR63988_i | H2O + dGDP + an oxidized NrdH glutaredoxin-like protein ⇌ GDP(2-) + a reduced NrdH glutaredoxin-like protein | intracellular | 1.17.4.- | - | -
MNXR63986_i | UDP + a reduced NrdH glutaredoxin-like protein ⇌ H2O + dUDP + an oxidized NrdH glutaredoxin-like protein | intracellular | 1.17.4.- | - | -
MNXR62119_i | CDP + an oxidized NrdH glutaredoxin-like protein ⇌ H2O + dCDP + a reduced NrdH glutaredoxin-like protein | intracellular | 1.17.4.- | - | -
MNXR63987_i | H2O + dADP + an oxidized NrdH glutaredoxin-like protein ⇌ ADP + a reduced NrdH glutaredoxin-like protein | intracellular | 1.17.4.- | - | -
MNXR20312_i | a protein with oxidized disulfide bonds ⇌ a protein with reduced sulfide groups | intracellular | - | MetaCyc_GH4A_149_MONOMER or MetaCyc_GH4A_2025_MONOMER | -
MNXR62082_i | phosphate + propanoyl-CoA ⇌ CoA + propanoyl phosphate | intracellular | 2.3.1.- | MetaCyc_GH4A_1108_MONOMER | -
MNXR9565_i | H(+) + H2O + guanidine + (S)-1-pyrroline-5-carboxylate ⇌ H(+) + N(omega)-hydroxyarginine | intracellular | 1.14.11.34 | - | -
MNXR62102_i | ATP + cob(I)yrinate a,c-diamide ⇌ adenosylcob(III)yrinate a,c-diamide + triphosphate(4-) | intracellular | 2.5.1.17 | MetaCyc_GH4A_3046_MONOMER | -
MNXR24190_i | a 3' half-tRNA molecule with a hydroxyl on its 5' end ⇌ a ligated tRNA | intracellular | 6.5.1.- | MetaCyc_GH4A_1060_MONOMER | -
MNXR24139_i | an AP(apurinic or apyrimidinic) site created by glycosylic bond cleavage ⇌ a damaged DNA (purine or pyrimidine) | intracellular | 3.2.2.23 | MetaCyc_GH4A_3037_MONOMER | -
MNXR63859_i | double-stranded DNA ⇌ a 5'-phosphooligonucleotide | intracellular | 3.1.11.5 | MetaCyc_GH4A_2998_MONOMER or MetaCyc_GH4A_1436_MONOMER or MetaCyc_GH4A_2999_MONOMER | -
MNXR19655_i | DNA combined with exogenous DNA to form a recombinational junction ⇌ resolution of recombinational junction formation of two intact strands | intracellular | 3.1.22.4 | MetaCyc_GH4A_125_MONOMER or MetaCyc_GH4A_1508_MONOMER | -
MNXR26369_i | H(+) + UDP-N-acetylmuramoyl-L-alanyl-gamma-D-glutamyl-L-lysyl-D-alanyl-D-alanine(3-) + ADP + phosphate ⇌ ATP + D-alanyl-D-alanine + UDP-N-acetylmuramoyl-L-alanyl-D-gamma-glutamyl-L-lysine(3-) | intracellular | 6.3.2.10 | MetaCyc_GH4A_263_MONOMER | -
MNXR56429_i | H(+) + serine zwitterion + phosphate ⇌ H(+) + O-phosphonatooxyserine(2-) + H2O | intracellular | 3.1.3.3 | MetaCyc_GH4A_1506_MONOMER | -
MNXR23435_i | ethanol + phosphate ⇌ ethyl phosphate(2-) + H2O | intracellular | 3.1.3.1 | MetaCyc_GH4A_3012_MONOMER or MetaCyc_GH4A_3294_MONOMER | -
ATP:protein phosphotransferase | ATP + protein polypeptide chain ⇌ a phosphoprotein + ADP | intracellular | 2.7.1.13, 2.7.11.1, 2.7.11.10, 2.7.11.11, 2.7.11.12, 2.7.11.13, 2.7.11.17, 2.7.11.21, 2.7.11.22, 2.7.11.24, 2.7.11.25, 2.7.11.30, 2.7.11.8, 2.7.11.9, 2.7.12.1, 2.7.12.2 | MetaCyc_GH4A_826_MONOMER or MetaCyc_GH4A_1014_MONOMER or MetaCyc_GH4A_1360_MONOMER or MetaCyc_GH4A_2327_MONOMER or MetaCyc_GH4A_3374_MONOMER or MetaCyc_GH4A_3477_MONOMER or MetaCyc_GH4A_3901_MONOMER or MetaCyc_GH4A_4420_MONOMER or MetaCyc_GH4A_1147_MONOMER or MetaCyc_GH4A_2948_MONOMER | -
MNXR63871_i | ADP + single-stranded DNA + phosphate ⇌ a supercoiled duplex DNA + ATP | intracellular | - | MetaCyc_GH4A_1690_MONOMER or MetaCyc_GH4A_1759_MONOMER or MetaCyc_GH4A_2190_MONOMER or MetaCyc_GH4A_2780_MONOMER or MetaCyc_GH4A_2841_MONOMER or MetaCyc_GH4A_2952_MONOMER or MetaCyc_GH4A_3209_MONOMER | -
MNXR49336_i | peptidylproline (ω = 180) ⇌ peptidylproline (ω = 0) | intracellular | 5.2.1.8 | MetaCyc_GH4A_1272_MONOMER or MetaCyc_GH4A_3993_MONOMER or MetaCyc_GH4A_4305_MONOMER or MetaCyc_GH4A_2831_MONOMER or MetaCyc_GH4A_4175_MONOMER | -
MNXR24324_i | AMP + RNase II substrate with no poly-A tail ⇌ RNase II poly-A substrate mRNA | intracellular | 3.1.13.1 | MetaCyc_GH4A_3082_MONOMER | -
ATP:1,6-anhydro-N-acetylmuramate 6-phosphotransferase | H2O + 1,6-anhydro-N-acetyl-beta-muramate + ATP ⇌ H(+) + N-acetyl-beta-muramate 6-phosphate + ADP | intracellular | 2.7.1.170 | MetaCyc_GH4A_807_MONOMER | -
MNXR20028_i | a 3'-terminal unsaturated sugar + a 5'-phosphopolynucleotide ⇌ a DNA containing abasic site | intracellular | 4.2.99.18 | MetaCyc_GH4A_3281_MONOMER or MetaCyc_GH4A_4484_MONOMER | -
MNXR24138_i | a DNA containing a apyrimidinic site ⇌ a damaged DNA pyrimidine | intracellular | 4.2.99.18 | MetaCyc_GH4A_3281_MONOMER or MetaCyc_GH4A_4484_MONOMER | -
MNXR63873_i | single-stranded DNA ⇌ a short RNA Segment | intracellular | 2.7.7.- | MetaCyc_GH4A_769_MONOMER | -
MNXR61880_i | protein polypeptide chain + Arg-tRNA(Arg) ⇌ tRNA(Arg) + a [protein]-L-arginine | intracellular | 2.3.2.8 | MetaCyc_GH4A_3053_MONOMER | -
BIOMASS_REACTION | glycine + L-tyrosine zwitterion + L-aspartate(1-) + L-lysinium(1+) + L-threonine zwitterion + L-isoleucine zwitterion + L-leucine zwitterion + L-valine zwitterion + L-argininium(1+) + L-asparagine zwitterion + glutamate(1-) + L-glutamine zwitterion + L-proline + L-histidine zwitterion + L-alanine zwitterion + L-serine + L-cysteine zwitterion + L-methionine zwitterion + L-phenylalanine + L-tryptophan zwitterion + AMP + GMP(3-) + CMP + UMP(2-) + dAMP + dGMP(2-) + dCMP(2-) + dTMP + glycogen + ATP → ADP + phosphate + biomass | biomass | - | - | -
MNXR62052_i | a 2-deoxy-D-ribosyl-base + nucleobase ⇌ a 2-deoxy-D-ribosyl-base + nucleobase | intracellular | 2.4.2.6 | MetaCyc_GH4A_4535_MONOMER | -
MNXR63858_i | an oxidized electron-transfer flavoprotein + isovaleryl-CoA ⇌ a reduced electron-transfer flavoprotein + 3-methylcrotonyl-CoA | intracellular | 1.3.8.4 | MetaCyc_GH4A_346_MONOMER | -
MNXR20180_i | crotonoyl-CoA(4-) + a reduced electron-transfer flavoprotein ⇌ an oxidized electron-transfer flavoprotein + butanoyl-CoA | intracellular | 1.3.8.1 | - | -
MNXR63593_i | hydrogen peroxide + 2 Betanidin ⇌ betanidin quinone + 2 H2O + Betanidin | intracellular | 1.11.1.7 | MetaCyc_GH4A_1441_MONOMER or MetaCyc_GH4A_1445_MONOMER | -
MNXR19827_i | polypeptide ⇌ 2 polypeptide | intracellular | 3.4.11.-, 3.4.11.2, 3.4.21.- | MetaCyc_GH4A_4240_MONOMER | -
MNXR5103_i | H(+) + thiamine(1+) monophosphate(2-) + ADP ⇌ ATP + thiamine(1+) | intracellular | 2.7.1.89 | - | -
MNXR20759_i | H(+) + 5-(methylsulfanyl)-2,3-dioxopentyl phosphate(2-) ⇌ 5-(methylsulfanyl)-2,3-dioxopentyl phosphate(2-) | intracellular | 5.3.2.5 | MetaCyc_GH4A_4654_MONOMER | -